SRR9221955.asm1 (Gibbons-Lab/2021_microbiome_course_data): Histidine metabolism
Organism: an organism or community that the file does not name
11 reactions and 5 genes.
The model file names no subsystems; reactions are grouped by the subsystem or pathway that their identifiers have in BiGG, VMH, KEGG or MetaCyc, so a group may be only a fragment of its pathway.

1. Imidazoleglycerol-phosphate dehydratase (IGPDH), EC 4.2.1.19
   D-erythro-1-(Imidazol-4-yl)glycerol 3-phosphate => H2O + 3-(Imidazol-4-yl)-2-oxopropyl phosphate  (cytosol)

2. Histidinol-phosphate transaminase (HSTPT), EC 2.6.1.9
   L-Glutamate + 3-(Imidazol-4-yl)-2-oxopropyl phosphate => 2-Oxoglutarate + L-Histidinol phosphate  (cytosol)
   Genes: k79_24_39 or k79_76_52

3. Histidinol-phosphatase (HISTP), EC 3.1.3.15
   H2O + L-Histidinol phosphate => L-Histidinol + Phosphate  (cytosol)
   Genes: k79_179_127

4. Histidinol dehydrogenase, cytosol (HDH), EC 1.1.1.23
   H2O + L-Histidinol + 2 NAD+ => 3 H+ + L-Histidine + 2 NADH  (cytosol)

5. Histidase r (HISDr), EC 4.3.1.3
   L-Histidine => Ammonium + Urocanate  (cytosol)

6. Urocanase (URCN), EC 4.2.1.49
   H2O + Urocanate => 4-Imidazolone-5-propanoate  (cytosol)

7. Phosphoribosylpyrophosphate synthetase (PRPPS), EC 2.7.6.1
   ATP + Alpha-D-Ribose 5-phosphate <=> AMP + H+ + 5-Phospho-alpha-D-ribose 1-diphosphate  (cytosol)
   Genes: k79_70_70

8. ATP phosphoribosyltransferase (ATPPRT), EC 2.4.2.17
   ATP + 5-Phospho-alpha-D-ribose 1-diphosphate => Diphosphate + 1-(5-Phosphoribosyl)-ATP  (cytosol)

9. Phosphoribosyl-ATP pyrophosphatase (PRATPP), EC 3.6.1.31
   H2O + 1-(5-Phosphoribosyl)-ATP => H+ + Diphosphate + 1-(5-Phosphoribosyl)-AMP  (cytosol)
   Genes: k79_139_13

10. Phosphoribosyl-AMP cyclohydrolase (PRAMPC), EC 3.5.4.19
   H2O + 1-(5-Phosphoribosyl)-AMP => 1-(5-Phosphoribosyl)-5-[(5-phosphoribosylamino)methylideneamino]imidazole-4-carboxamide  (cytosol)

11. 1-(5-phosphoribosyl)-5-[(5-phosphoribosylamino)methylideneamino)imidazole-4-carboxamide isomerase (PRMICI), EC 5.3.1.16
   1-(5-Phosphoribosyl)-5-[(5-phosphoribosylamino)methylideneamino]imidazole-4-carboxamide <=> 5-[(5-phospho-1-deoxyribulos-1-ylamino)methylideneamino]-1-(5-phosphoribosyl)imidazole-4-carboxamide  (cytosol)

Genes: k79_179_127, k79_24_39, k79_76_52, k79_139_13, k79_70_70